# Metabolic pathways - Prosthecochloris sp. CIB 2401 (part 4 of 6)
KEGG pathway proc01100
Organism: Prosthecochloris sp. CIB 2401 (Prokaryotes > Bacteria > Chlorobiota > Prosthecochloris)
The steps and any description are KEGG's general ones. This genome's genes are matched to them by orthology.

## Methionine biosynthesis, aspartate => homoserine => methionine (module M00017, partly present)
(9) L-Homocysteine <=> L-Methionine. 5-Methyltetrahydrofolate + L-Homocysteine <=> Tetrahydrofolate + L-Methionine (R00946, EC 2.1.1.13). Catalysed by 5-methyltetrahydrofolate--homocysteine methyltransferase: metH (Ptc2401_01980).

## Pimeloyl-ACP biosynthesis, BioC-BioH pathway, malonyl-ACP => pimeloyl-ACP (module M00572, partly present)
(1) Malonyl-[acyl-carrier protein] <=> Malonyl-[acp] methyl ester. S-Adenosyl-L-methionine + Malonyl-[acyl-carrier protein] <=> S-Adenosyl-L-homocysteine + Malonyl-[acp] methyl ester (R09543, EC 2.1.1.197). Catalysed by malonyl-CoA O-methyltransferase: bioC_2 (Ptc2401_02210).
(2) Malonyl-[acp] methyl ester <=> 3-Ketoglutaryl-[acp] methyl ester. Malonyl-[acp] methyl ester + Malonyl-[acyl-carrier protein] <=> 3-Ketoglutaryl-[acp] methyl ester + CO2 + Acyl-carrier protein (R10115, EC 2.3.1.179). Catalysed by 3-oxoacyl-[acyl-carrier-protein] synthase II: fabF.
(3) 3-Ketoglutaryl-[acp] methyl ester <=> 3-Hydroxyglutaryl-[acp] methyl ester. 3-Ketoglutaryl-[acp] methyl ester + NADPH + H+ <=> 3-Hydroxyglutaryl-[acp] methyl ester + NADP+ (R10116, EC 1.1.1.100). Catalysed by 3-oxoacyl-[acyl-carrier protein] reductase: fabG_1.
(4) 3-Hydroxyglutaryl-[acp] methyl ester <=> Enoylglutaryl-[acp] methyl ester. Reaction R10117. No gene is listed for this step.
(5) Enoylglutaryl-[acp] methyl ester <=> Glutaryl-[acp] methyl ester. Enoylglutaryl-[acp] methyl ester + NADPH + H+ <=> Glutaryl-[acp] methyl ester + NADP+ (R10118, EC 1.3.1.10). Catalysed by enoyl-[acyl-carrier protein] reductase I: fabI.
(6) Glutaryl-[acp] methyl ester <=> 3-Ketopimeloyl-[acp] methyl ester. Glutaryl-[acp] methyl ester + Malonyl-[acyl-carrier protein] <=> 3-Ketopimeloyl-[acp] methyl ester + CO2 + Acyl-carrier protein (R10119, EC 2.3.1.179). Catalysed by 3-oxoacyl-[acyl-carrier-protein] synthase II: fabF.
(7) 3-Ketopimeloyl-[acp] methyl ester <=> 3-Hydroxypimeloyl-[acp] methyl ester. 3-Ketopimeloyl-[acp] methyl ester + NADPH + H+ <=> 3-Hydroxypimeloyl-[acp] methyl ester + NADP+ (R10120, EC 1.1.1.100). Catalysed by 3-oxoacyl-[acyl-carrier protein] reductase: fabG_1.
(8) 3-Hydroxypimeloyl-[acp] methyl ester <=> Enoylpimeloyl-[acp] methyl ester. Reaction R10121. No gene is listed for this step.
(9) Enoylpimeloyl-[acp] methyl ester <=> Pimeloyl-[acyl-carrier protein] methyl ester. Enoylpimeloyl-[acp] methyl ester + NADPH + H+ <=> Pimeloyl-[acyl-carrier protein] methyl ester + NADP+ (R10122, EC 1.3.1.10). Catalysed by enoyl-[acyl-carrier protein] reductase I: fabI.
(10) Pimeloyl-[acyl-carrier protein] methyl ester <=> Pimeloyl-[acyl-carrier protein]. Pimeloyl-[acyl-carrier protein] methyl ester + H2O <=> Pimeloyl-[acyl-carrier protein] + Methanol (R09725, EC 3.1.1.85). Catalysed by pimeloyl-[acyl-carrier protein] methyl ester esterase: Ptc2401_02211.

## De novo pyrimidine biosynthesis, glutamine (+ PRPP) => UMP (module M00051, partly present)
(1) L-Glutamine <=> Carbamoyl phosphate. 2 ATP + L-Glutamine + HCO3- + H2O <=> 2 ADP + Orthophosphate + L-Glutamate + Carbamoyl phosphate (R00575, EC 6.3.5.5). Catalysed by carbamoyl-phosphate synthase large subunit: carB_1 (Ptc2401_00510), carB_2 (Ptc2401_00592); carbamoyl-phosphate synthase small subunit: carA (Ptc2401_02145).
(2) Carbamoyl phosphate <=> N-Carbamoyl-L-aspartate. Carbamoyl phosphate + L-Aspartate <=> Orthophosphate + N-Carbamoyl-L-aspartate (R01397, EC 2.1.3.2). Catalysed by aspartate carbamoyltransferase catalytic subunit: pyrB (Ptc2401_01807).
(3) N-Carbamoyl-L-aspartate <=> (S)-Dihydroorotate. (S)-Dihydroorotate + H2O <=> N-Carbamoyl-L-aspartate (R01993, EC 3.5.2.3). Catalysed by dihydroorotase: pyrC (Ptc2401_01092).
(4) (S)-Dihydroorotate <=> Orotate. (S)-Dihydroorotate + Fumarate <=> Orotate + Succinate (R01867, EC 1.3.98.1). Catalysed by dihydroorotate dehydrogenase (fumarate): pyrD_2 (Ptc2401_02228). Alternatively: (S)-Dihydroorotate + NAD+ <=> Orotate + H+ + NADH (R01869, EC 1.3.1.14). Catalysed by dihydroorotate dehydrogenase electron transfer subunit: pyrK_2 (Ptc2401_02039); dihydroorotate dehydrogenase (NAD+) catalytic subunit: pyrD_1 (Ptc2401_00574).
(5) Orotate + 5-Phospho-alpha-D-ribose 1-diphosphate <=> Orotidine 5'-phosphate. Orotidine 5'-phosphate + Diphosphate <=> Orotate + 5-Phospho-alpha-D-ribose 1-diphosphate (R01870, EC 2.4.2.10). Catalysed by orotate phosphoribosyltransferase: pyrE (Ptc2401_02181).
(6) Orotidine 5'-phosphate <=> UMP. Orotidine 5'-phosphate <=> UMP + CO2 (R00965, EC 4.1.1.23). Catalysed by orotidine-5'-phosphate decarboxylase: Ptc2401_00080.

## Shikimate pathway, phosphoenolpyruvate + erythrose-4P => chorismate (module M00022, partly present)
(1) Phosphoenolpyruvate + D-Erythrose 4-phosphate <=> 2-Dehydro-3-deoxy-D-arabino-heptonate 7-phosphate. Phosphoenolpyruvate + D-Erythrose 4-phosphate + H2O <=> 2-Dehydro-3-deoxy-D-arabino-heptonate 7-phosphate + Orthophosphate (R01826, EC 2.5.1.54). Catalysed by 3-deoxy-7-phosphoheptulonate synthase: aroF (Ptc2401_01300).
(2) 2-Dehydro-3-deoxy-D-arabino-heptonate 7-phosphate <=> 3-Dehydroquinate. 2-Dehydro-3-deoxy-D-arabino-heptonate 7-phosphate <=> 3-Dehydroquinate + Orthophosphate (R03083, EC 4.2.3.4). Catalysed by 3-dehydroquinate synthase: aroB (Ptc2401_00682).
(3) 3-Dehydroquinate <=> 3-Dehydroshikimate. 3-Dehydroquinate <=> 3-Dehydroshikimate + H2O (R03084, EC 4.2.1.10). Catalysed by 3-dehydroquinate dehydratase II: yqhS (Ptc2401_01203).
(4) 3-Dehydroshikimate <=> Shikimate. Reaction R02413. No gene is listed for this step.
(5) Shikimate <=> Shikimate 3-phosphate. ATP + Shikimate <=> ADP + Shikimate 3-phosphate (R02412, EC 2.7.1.71). Catalysed by shikimate kinase: aroK (Ptc2401_00683).
(6) Shikimate 3-phosphate <=> 5-O-(1-Carboxyvinyl)-3-phosphoshikimate. Phosphoenolpyruvate + Shikimate 3-phosphate <=> Orthophosphate + 5-O-(1-Carboxyvinyl)-3-phosphoshikimate (R03460, EC 2.5.1.19). Catalysed by 3-phosphoshikimate 1-carboxyvinyltransferase: aroA (Ptc2401_02018).
(7) 5-O-(1-Carboxyvinyl)-3-phosphoshikimate <=> Chorismate. 5-O-(1-Carboxyvinyl)-3-phosphoshikimate <=> Chorismate + Orthophosphate (R01714, EC 4.2.3.5). Catalysed by chorismate synthase: aroC (Ptc2401_00658).

## Pyrimidine deoxyribonucleotide biosynthesis, UDP => dTTP (module M00938, partly present)
(1) UDP <=> dUDP. Reaction R02018 (nrdJ), as in step 7 of module M00053.
(2) dUDP <=> dUTP. Reaction R02331 (ndk), as in step 8 of module M00053.
(3) dUTP <=> dUMP. dUTP + H2O <=> dUMP + Diphosphate (R02100, EC 3.6.1.23). Catalysed by dUTP diphosphatase: dut (Ptc2401_00672).
(4) dUMP <=> dTMP. 5,10-Methylenetetrahydrofolate + dUMP + NADPH + H+ <=> Tetrahydrofolate + dTMP + NADP+ (R06613, EC 2.1.1.148). Catalysed by thymidylate synthase (FAD): thyX (Ptc2401_01929).
(5) dTMP <=> dTDP. ATP + dTMP <=> ADP + dTDP (R02094, EC 2.7.4.9). Catalysed by dTMP kinase: tmk (Ptc2401_00741).
(6) dTDP <=> dTTP. ATP + dTDP <=> ADP + dTTP (R02093, EC 2.7.4.6). Catalysed by nucleoside-diphosphate kinase: ndk.

## UDP-MurNAc biosynthesis, Fru-6P => UDP-MurNAc (module M00995, partly present)
(1) D-Fructose 6-phosphate <=> D-Glucosamine 6-phosphate. L-Glutamine + D-Fructose 6-phosphate <=> L-Glutamate + D-Glucosamine 6-phosphate (R00768, EC 2.6.1.16). Catalysed by glutamine---fructose-6-phosphate transaminase (isomerizing): glmS_1 (Ptc2401_00081), glmS_3 (Ptc2401_01384).
(2) D-Glucosamine 6-phosphate <=> alpha-D-Glucosamine 1-phosphate. Reaction R02060. No gene is listed for this step.
(3) alpha-D-Glucosamine 1-phosphate <=> N-Acetyl-alpha-D-glucosamine 1-phosphate. Reaction R05332. No gene is listed for this step.
(4) N-Acetyl-alpha-D-glucosamine 1-phosphate <=> UDP-N-acetyl-alpha-D-glucosamine. UTP + N-Acetyl-alpha-D-glucosamine 1-phosphate <=> Diphosphate + UDP-N-acetyl-alpha-D-glucosamine (R00416, EC 2.7.7.23). Catalysed by UDP-N-acetylglucosamine pyrophosphorylase: glmU (Ptc2401_00394).
(5) UDP-N-acetyl-alpha-D-glucosamine <=> UDP-N-acetyl-3-(1-carboxyvinyl)-D-glucosamine. Phosphoenolpyruvate + UDP-N-acetyl-alpha-D-glucosamine <=> UDP-N-acetyl-3-(1-carboxyvinyl)-D-glucosamine + Orthophosphate (R00660, EC 2.5.1.7). Catalysed by UDP-N-acetylglucosamine 1-carboxyvinyltransferase: murA (Ptc2401_01630).
(6) UDP-N-acetyl-3-(1-carboxyvinyl)-D-glucosamine <=> UDP-N-acetylmuramate. UDP-N-acetylmuramate + NAD+ <=> UDP-N-acetyl-3-(1-carboxyvinyl)-D-glucosamine + NADH + H+ (R03191, EC 1.3.1.98). Catalysed by UDP-N-acetylmuramate dehydrogenase: murB (Ptc2401_02275). Alternatively: UDP-N-acetylmuramate + NADP+ <=> UDP-N-acetyl-3-(1-carboxyvinyl)-D-glucosamine + NADPH + H+ (R03192, EC 1.3.1.98). Catalysed by UDP-N-acetylmuramate dehydrogenase: murB.

## Pantothenate biosynthesis, valine/L-aspartate => pantothenate (module M00119, partly present)
(1) L-Valine <=> 3-Methyl-2-oxobutanoic acid. Reaction R01214 (ilvE), as in step 5 of module M00019.
(2) 3-Methyl-2-oxobutanoic acid <=> 2-Dehydropantoate. 5,10-Methylenetetrahydrofolate + 3-Methyl-2-oxobutanoic acid + H2O <=> Tetrahydrofolate + 2-Dehydropantoate (R01226, EC 2.1.2.11). Catalysed by 3-methyl-2-oxobutanoate hydroxymethyltransferase: panB (Ptc2401_00724).
(3) 2-Dehydropantoate <=> (R)-Pantoate. Reaction R02472. No gene is listed for this step.
(4) New starting compound: L-Aspartate <=> beta-Alanine. L-Aspartate <=> beta-Alanine + CO2 (R00489, EC 4.1.1.11). Catalysed by aspartate 1-decarboxylase: panD (Ptc2401_00395).
(5) (R)-Pantoate + beta-Alanine <=> Pantothenate. ATP + (R)-Pantoate + beta-Alanine <=> AMP + Diphosphate + Pantothenate (R02473, EC 6.3.2.1). Catalysed by pantoate--beta-alanine ligase: panC (Ptc2401_00536).

## Molybdenum cofactor biosynthesis, GTP => molybdenum cofactor (module M00880, partly present)
(1) GTP <=> (8S)-3',8-Cyclo-7,8-dihydroguanosine 5'-triphosphate. GTP + S-Adenosyl-L-methionine + Reduced acceptor <=> (8S)-3',8-Cyclo-7,8-dihydroguanosine 5'-triphosphate + 5'-Deoxyadenosine + L-Methionine + Acceptor (R09394, EC 4.1.99.22). Catalysed by GTP 3',8-cyclase: moaA (Ptc2401_02158).
(2) (8S)-3',8-Cyclo-7,8-dihydroguanosine 5'-triphosphate <=> Precursor Z. (8S)-3',8-Cyclo-7,8-dihydroguanosine 5'-triphosphate + H2O <=> Precursor Z + Diphosphate (R11372, EC 4.6.1.17). Catalysed by cyclic pyranopterin monophosphate synthase: moaC (Ptc2401_02157).
(3) Precursor Z <=> Molybdopterin. Precursor Z + 2 Thiocarboxy-[sulfur-carrier protein] <=> Molybdopterin + 2 Sulfur-carrier protein (R09395, EC 2.8.1.12). Catalysed by molybdopterin synthase catalytic subunit: moaE (Ptc2401_02154).
(4) Molybdopterin <=> Adenylated molybdopterin. Reaction R09726. No gene is listed for this step.
(5) Adenylated molybdopterin <=> Molybdoenzyme molybdenum cofactor. Adenylated molybdopterin + Molybdate <=> Molybdoenzyme molybdenum cofactor + AMP + H2O (R09735, EC 2.10.1.1). Catalysed by molybdopterin molybdotransferase: moeA (Ptc2401_02156).

## Methionine degradation (module M00035, partly present)
(1) L-Methionine <=> S-Adenosyl-L-methionine. Orthophosphate + Diphosphate + S-Adenosyl-L-methionine <=> ATP + L-Methionine + H2O (R00177, EC 2.5.1.6). Catalysed by S-adenosylmethionine synthetase: metK (Ptc2401_01481).
(2) S-Adenosyl-L-methionine <=> S-Adenosyl-L-homocysteine. Reaction R04858. No gene is listed for this step.
(3) S-Adenosyl-L-homocysteine <=> L-Homocysteine. S-Adenosyl-L-homocysteine + H2O <=> Adenosine + L-Homocysteine (R00192, EC 3.13.2.1). Catalysed by adenosylhomocysteinase: ahcY (Ptc2401_01482).
(4) L-Serine + L-Homocysteine <=> L-Cystathionine. L-Serine + L-Homocysteine <=> L-Cystathionine + H2O (R01290, EC 4.2.1.22). Catalysed by cystathionine beta-synthase: cbs (Ptc2401_02021).

## CMP-KDO biosynthesis, ribulose-5P => CMP-KDO (module M00063, partly present)
(1) D-Ribulose 5-phosphate <=> D-Arabinose 5-phosphate. Reaction R01530. No gene is listed for this step.
(2) D-Arabinose 5-phosphate <=> 3-Deoxy-D-manno-octulosonate 8-phosphate. 3-Deoxy-D-manno-octulosonate 8-phosphate + Orthophosphate <=> Phosphoenolpyruvate + D-Arabinose 5-phosphate + H2O (R03254, EC 2.5.1.55). Catalysed by 2-dehydro-3-deoxyphosphooctonate aldolase (KDO 8-P synthase): kdsA (Ptc2401_02185).
(3) 3-Deoxy-D-manno-octulosonate 8-phosphate <=> 3-Deoxy-D-manno-octulosonate. 3-Deoxy-D-manno-octulosonate 8-phosphate + H2O <=> 3-Deoxy-D-manno-octulosonate + Orthophosphate (R03350, EC 3.1.3.45). Catalysed by 3-deoxy-D-manno-octulosonate 8-phosphate phosphatase (KDO 8-P phosphatase): Ptc2401_01005, kdsC (Ptc2401_02184).
(4) 3-Deoxy-D-manno-octulosonate <=> CMP-3-deoxy-D-manno-octulosonate. CTP + 3-Deoxy-D-manno-octulosonate <=> Diphosphate + CMP-3-deoxy-D-manno-octulosonate (R03351, EC 2.7.7.38). Catalysed by 3-deoxy-manno-octulosonate cytidylyltransferase (CMP-KDO synthetase): kdsB (Ptc2401_00353), kpsU (Ptc2401_01955).

## C1-unit interconversion, prokaryotes (module M00140, partly present)
(1) Tetrahydrofolate <=> 5,10-Methylenetetrahydrofolate. 5,10-Methylenetetrahydrofolate + Glycine + H2O <=> Tetrahydrofolate + L-Serine (R00945, EC 2.1.2.1). Catalysed by glycine hydroxymethyltransferase: glyA (Ptc2401_00594).
(2) 5,10-Methylenetetrahydrofolate <=> 5,10-Methenyltetrahydrofolate. 5,10-Methylenetetrahydrofolate + NADP+ <=> 5,10-Methenyltetrahydrofolate + NADPH (R01220, EC 1.5.1.5). Catalysed by methylenetetrahydrofolate dehydrogenase (NADP+) / methenyltetrahydrofolate cyclohydrolase: folD (Ptc2401_01209).
(3) 5,10-Methenyltetrahydrofolate <=> 10-Formyltetrahydrofolate. 5,10-Methenyltetrahydrofolate + H2O <=> 10-Formyltetrahydrofolate + H+ (R01655, EC 3.5.4.9). Catalysed by methylenetetrahydrofolate dehydrogenase (NADP+) / methenyltetrahydrofolate cyclohydrolase: folD.
(4) 10-Formyltetrahydrofolate <=> Tetrahydrofolate. Reaction R00943. No gene is listed for this step.

## Isoleucine biosynthesis, pyruvate => 2-oxobutanoate (module M00535, partly present)
(1) Pyruvate <=> (R)-2-Methylmalate. Reaction R07399. No gene is listed for this step.
(2) (R)-2-Methylmalate <=> 2-Methylmaleate. (R)-2-Methylmalate <=> 2-Methylmaleate + H2O (R03896, EC 4.2.1.35). Catalysed by 3-isopropylmalate/(R)-2-methylmalate dehydratase large subunit: dmdA; 3-isopropylmalate/(R)-2-methylmalate dehydratase small subunit: dmdB.
(3) 2-Methylmaleate <=> D-erythro-3-Methylmalate. 2-Methylmaleate + H2O <=> D-erythro-3-Methylmalate (R03898, EC 4.2.1.35). Catalysed by 3-isopropylmalate/(R)-2-methylmalate dehydratase large subunit: dmdA; 3-isopropylmalate/(R)-2-methylmalate dehydratase small subunit: dmdB.
(4) D-erythro-3-Methylmalate <=> 2-Oxobutanoate. 2-Oxobutanoate + CO2 + NADH + H+ <=> D-erythro-3-Methylmalate + NAD+ (R00994, EC 1.1.1.85). Catalysed by 3-isopropylmalate dehydrogenase: leuB.

## Lipoic acid biosynthesis, plants and bacteria, octanoyl-ACP => dihydrolipoyl-E2/H (module M00881, partly present)
(1) Octanoyl-[acp] <=> [Lipoyl-carrier protein E2]-N6-octanoyl-L-lysine. Reaction R12427. No gene is listed for this step.
(2) [Lipoyl-carrier protein E2]-N6-octanoyl-L-lysine <=> Enzyme N6-(dihydrolipoyl)lysine. [Lipoyl-carrier protein E2]-N6-octanoyl-L-lysine + [Fe-S] cluster scaffold protein carrying a [4Fe-4S]2+ cluster + 2 S-Adenosyl-L-methionine + 2 Reduced [2Fe-2S] ferredoxin + 8 H+ <=> Enzyme N6-(dihydrolipoyl)lysine + [Fe-S] cluster scaffold protein + 2 Hydrogen sulfide + 4 Fe2+ + 2 L-Methionine + 2 5'-Deoxyadenosine + 2 Oxidized [2Fe-2S] ferredoxin (R12423, EC 2.8.1.8). Catalysed by lipoyl synthase: lipA (Ptc2401_01154).
(3) From the substrate of step 1: Octanoyl-[acp] <=> [Glycine cleavage system H]-N6-octanoyl-L-lysine. Octanoyl-[acp] + Glycine cleavage system H <=> [Glycine cleavage system H]-N6-octanoyl-L-lysine + Acyl-carrier protein (R12428, EC 2.3.1.181). Catalysed by lipoyl(octanoyl) transferase: lipM (Ptc2401_00723).
(4) [Glycine cleavage system H]-N6-octanoyl-L-lysine <=> Dihydrolipoylprotein. [Glycine cleavage system H]-N6-octanoyl-L-lysine + [Fe-S] cluster scaffold protein carrying a [4Fe-4S]2+ cluster + 2 S-Adenosyl-L-methionine + 2 Reduced [2Fe-2S] ferredoxin + 8 H+ <=> Dihydrolipoylprotein + [Fe-S] cluster scaffold protein + 2 Hydrogen sulfide + 4 Fe2+ + 2 L-Methionine + 2 5'-Deoxyadenosine + 2 Oxidized [2Fe-2S] ferredoxin (R12424, EC 2.8.1.8). Catalysed by lipoyl synthase: lipA.

## Proline biosynthesis, glutamate => proline (module M00015, partly present)
(1) L-Glutamate <=> L-Glutamyl 5-phosphate. ATP + L-Glutamate <=> ADP + L-Glutamyl 5-phosphate (R00239, EC 2.7.2.11). Catalysed by glutamate 5-kinase: proB (Ptc2401_00635).
(2) L-Glutamyl 5-phosphate <=> L-Glutamate 5-semialdehyde. Reaction R03313. No gene is listed for this step.
(3) L-Glutamate 5-semialdehyde <=> (S)-1-Pyrroline-5-carboxylate. L-Glutamate 5-semialdehyde <=> (S)-1-Pyrroline-5-carboxylate + H2O (R03314). Non-enzymatic.
(4) (S)-1-Pyrroline-5-carboxylate <=> L-Proline. L-Proline + NADP+ <=> (S)-1-Pyrroline-5-carboxylate + NADPH + H+ (R01251, EC 1.5.1.2). Catalysed by pyrroline-5-carboxylate reductase: proC (Ptc2401_02151).

## Dissimilatory sulfate reduction, sulfate => H2S (module M00596, partly present)
(1) Sulfate <=> Adenylyl sulfate. Reaction R00529. No gene is listed for this step.
(2) Adenylyl sulfate <=> Sulfite. Reaction R08553. No gene is listed for this step.
(3) Sulfite <=> Protein-trisulfide. Protein-trisulfide + NAD+ + 3 H2O <=> Protein dithiol + Sulfite + NADH + H+ (R00861, EC 1.8.1.22). Catalysed by dissimilatory sulfite reductase alpha subunit: dsvA (Ptc2401_00028); dissimilatory sulfite reductase beta subunit: dsvB (Ptc2401_00029); dissimilatory sulfite reductase flavoprotein subunit: preT (Ptc2401_00030).
(4) Protein-trisulfide <=> Hydrogen sulfide. Hydrogen sulfide + Protein dithiol + 2 p-Benzoquinone <=> Protein-trisulfide + 2 Hydroquinone (R13227, EC 1.8.5.10). Catalysed by [DsrC]-trisulfide reductase subunit M: Ptc2401_00036; [DsrC]-trisulfide reductase subunit K: Ptc2401_00037; [DsrC]-trisulfide reductase subunit J: Ptc2401_00038; [DsrC]-trisulfide reductase subunit O: ttrB_1 (Ptc2401_00039); [DsrC]-trisulfide reductase subunit P: Ptc2401_00040.

## Glycogen degradation, glycogen => glucose-6P (module M00855, partly present)
(1) Starch <=> D-Glucose 1-phosphate. Starch + Orthophosphate <=> Amylose + D-Glucose 1-phosphate (R02111, EC 2.4.1.1). Catalysed by glycogen phosphorylase: Ptc2401_00575.
(2) D-Glucose 1-phosphate <=> D-Glucose 6-phosphate (R08639, EC 5.4.2.2). Catalysed by phosphoglucomutase: pgm (Ptc2401_00993).

## dTDP-L-olivose biosynthesis (module M00801, partly present)
(1) dTDP-4-oxo-6-deoxy-D-glucose <=> dTDP-3,4-dioxo-2,6-dideoxy-D-glucose. dTDP-4-oxo-6-deoxy-D-glucose <=> dTDP-3,4-dioxo-2,6-dideoxy-D-glucose + H2O (R05518, EC 4.2.1.159). Catalysed by dTDP-4-dehydro-6-deoxy-alpha-D-glucopyranose 2,3-dehydratase: Ptc2401_00807.
(2) dTDP-3,4-dioxo-2,6-dideoxy-D-glucose <=> dTDP-4-oxo-2,6-dideoxy-D-glucose. dTDP-3,4-dioxo-2,6-dideoxy-D-glucose + NADPH + H+ <=> dTDP-4-oxo-2,6-dideoxy-D-glucose + NADP+ (R05526, EC 1.1.1.384). Catalysed by dTDP-3,4-didehydro-2,6-dideoxy-alpha-D-glucose 3-reductase: afr (Ptc2401_00808).
(3) dTDP-4-oxo-2,6-dideoxy-D-glucose <=> dTDP-4-oxo-2,6-dideoxy-L-mannose. Reaction R08597. No gene is listed for this step.
(4) dTDP-4-oxo-2,6-dideoxy-L-mannose <=> dTDP-L-olivose. Reaction R06434. No gene is listed for this step.

## CMP-Neu5Ac biosynthesis, bacteria, UDP-GlcNAc => CMP-Neu5Ac (module M00922, partly present)
(1) UDP-N-acetyl-alpha-D-glucosamine <=> N-Acetyl-D-mannosamine. UDP-N-acetyl-alpha-D-glucosamine + H2O <=> N-Acetyl-D-mannosamine + UDP (R00414, EC 3.2.1.183). Catalysed by UDP-N-acetylglucosamine 2-epimerase (hydrolysing): siaA (Ptc2401_00367).
(2) N-Acetyl-D-mannosamine <=> N-Acetylneuraminate. N-Acetylneuraminate + Orthophosphate <=> N-Acetyl-D-mannosamine + Phosphoenolpyruvate + H2O (R01804, EC 2.5.1.56). Catalysed by N-acetylneuraminate synthase: spsE (Ptc2401_00368).
(3) N-Acetylneuraminate <=> CMP-N-acetylneuraminate. Reaction R01117. No gene is listed for this step.

## Guanine ribonucleotide degradation, GMP => Urate (module M00959, partly present)
(1) GMP <=> Guanosine. GMP + H2O <=> Guanosine + Orthophosphate (R01227, EC 3.1.3.5). Catalysed by 5'/3'-nucleotidase: surE (Ptc2401_01932).
(2) Guanosine <=> Guanine. Guanosine + Orthophosphate <=> Guanine + alpha-D-Ribose 1-phosphate (R02147, EC 2.4.2.1). Catalysed by purine-nucleoside phosphorylase: punA (Ptc2401_01822).
(3) Guanine <=> Xanthine. Reaction R01676. No gene is listed for this step.
(4) Xanthine <=> Urate. Reaction R02103 or R02107. No gene is listed for this step.

## GDP-DDmanHep biosynthesis, sedoheptulose-7P => GDP-DDmanHep (module M01028, partly present)
(1) Sedoheptulose 7-phosphate <=> D-glycero-alpha-D-manno-Heptose 7-phosphate (R09769, EC 5.3.1.28). Catalysed by D-sedoheptulose 7-phosphate isomerase: gmhA1.
(2) D-glycero-alpha-D-manno-Heptose 7-phosphate <=> D-glycero-alpha-D-manno-Heptose 1,7-bisphosphate. Reaction R09770. No gene is listed for this step.
(3) D-glycero-alpha-D-manno-Heptose 1,7-bisphosphate <=> D-glycero-alpha-D-manno-Heptose 1-phosphate. D-glycero-alpha-D-manno-Heptose 1,7-bisphosphate + H2O <=> D-glycero-alpha-D-manno-Heptose 1-phosphate + Orthophosphate (R09771, EC 3.1.3.83). Catalysed by D-glycero-D-manno-heptose 1,7-bisphosphate phosphatase: gmhB.
(4) D-glycero-alpha-D-manno-Heptose 1-phosphate <=> GDP-D-glycero-alpha-D-manno-heptose. Reaction R09772. No gene is listed for this step.

## UDP-GalNAcA biosynthesis, UDP-GlcNAc => UDP-GalNAcA (module M01036, partly present)
(1) UDP-N-acetyl-alpha-D-glucosamine <=> UDP-N-acetyl-2-amino-2-deoxy-D-glucuronate. UDP-N-acetyl-alpha-D-glucosamine + 2 NAD+ + H2O <=> UDP-N-acetyl-2-amino-2-deoxy-D-glucuronate + 2 NADH + 2 H+ (R00421, EC 1.1.1.136). Catalysed by UDP-N-acetyl-D-glucosamine/UDP-N-acetyl-D-galactosamine dehydrogenase: wbpA_1 (Ptc2401_00361).
(2) UDP-N-acetyl-2-amino-2-deoxy-D-glucuronate <=> UDP-N-acetyl-D-galactosaminuronic acid. Reaction R08706. No gene is listed for this step.
(3) From the substrate of step 1: UDP-N-acetyl-alpha-D-glucosamine <=> UDP-N-acetyl-D-galactosamine. Reaction R00418. No gene is listed for this step.
(4) UDP-N-acetyl-D-galactosamine <=> UDP-N-acetyl-D-galactosaminuronic acid. UDP-N-acetyl-D-galactosamine + 2 NAD+ + H2O <=> UDP-N-acetyl-D-galactosaminuronic acid + 2 NADH + 2 H+ (R06894, EC 1.1.1.-). Catalysed by UDP-N-acetyl-D-glucosamine/UDP-N-acetyl-D-galactosamine dehydrogenase: wbpA_1.

## UDP-QuiNAc biosynthesis, UDP-GlcNAc => UDP-QuiNAc (module M01009, partly present)
(1) UDP-N-acetyl-alpha-D-glucosamine <=> UDP-2-acetamido-4-dehydro-2,6-dideoxyglucose. Reaction R10266. No gene is listed for this step.
(2) UDP-2-acetamido-4-dehydro-2,6-dideoxyglucose <=> UDP-2-acetamido-2,6-dideoxy-alpha-D-glucose. UDP-2-acetamido-4-dehydro-2,6-dideoxyglucose + NADPH + H+ <=> UDP-2-acetamido-2,6-dideoxy-alpha-D-glucose + NADP+ (R12556, EC 1.1.1.426). Catalysed by UDP-N-acetyl-alpha-D-quinovosamine dehydrogenase: Ptc2401_00338. Alternatively: UDP-2-acetamido-4-dehydro-2,6-dideoxyglucose + NADH + H+ <=> UDP-2-acetamido-2,6-dideoxy-alpha-D-glucose + NAD+ (R12760, EC 1.1.1.426). Catalysed by UDP-N-acetyl-alpha-D-quinovosamine dehydrogenase: Ptc2401_00338.

## Zeaxanthin biosynthesis, lycopene => beta-carotene => zeaxanthin (module M01045, partly present)
(1) Lycopene <=> gamma-Carotene (R05341, EC 5.5.1.19). Catalysed by lycopene cyclase CruA: Ptc2401_00218, Ptc2401_00444.
(2) gamma-Carotene <=> beta-Carotene (R03824, EC 5.5.1.19). Catalysed by lycopene cyclase CruA: Ptc2401_00218, Ptc2401_00444.
(3) beta-Carotene => beta-Cryptoxanthin. Reaction R07558. No gene is listed for this step.
(4) beta-Cryptoxanthin => Zeaxanthin. Reaction R07559. No gene is listed for this step.

## Further reactions
- 2-Oxoglutarate + Acetyl-CoA <=> (R)-2-Hydroxybutane-1,2,4-tricarboxylate. Acetyl-CoA + H2O + 2-Oxoglutarate <=> (R)-2-Hydroxybutane-1,2,4-tricarboxylate + CoA (R00271, EC 2.3.3.14). Catalysed by homocitrate synthase NifV: leuA_4 (Ptc2401_01787).
- 2-Oxoglutarate <=> L-Glutamate. L-Glutamate + NADP+ + H2O <=> 2-Oxoglutarate + Ammonia + NADPH + H+ (R00248, EC 1.4.1.13, 1.4.1.4). Catalysed by glutamate dehydrogenase (NADP+): gdhA (Ptc2401_00744); glutamate synthase (NADPH) large chain: gltB_2 (Ptc2401_01751); glutamate synthase (NADPH) small chain: gltD (Ptc2401_00453), gltB_1 (Ptc2401_01750).
- S-Methyl-5-thio-D-ribose 1-phosphate <=> S-Methyl-5-thio-D-ribulose 1-phosphate (R04420, EC 5.3.1.23). Catalysed by methylthioribose-1-phosphate isomerase: mtnA (Ptc2401_01823).
- 5-Oxopentanoate <=> Glutarate. 5-Oxopentanoate + NAD+ + H2O <=> Glutarate + NADH + H+ (R02401, EC 1.2.1.20). Catalysed by succinate-semialdehyde dehydrogenase / glutarate-semialdehyde dehydrogenase: sad (Ptc2401_01947).
- Precorrin 2 <=> Precorrin 3A. S-Adenosyl-L-methionine + Precorrin 2 <=> S-Adenosyl-L-homocysteine + Precorrin 3A + H+ (R03948, EC 2.1.1.130). Catalysed by precorrin-2/cobalt-factor-2 C20-methyltransferase: cbiL.
- Precorrin 6X <=> Precorrin 6Y. Precorrin 6Y + NADP+ <=> Precorrin 6X + NADPH + H+ (R05150, EC 1.3.1.54). Catalysed by precorrin-6A/cobalt-precorrin-6A reductase: cobK.
- Precorrin 6Y <=> Precorrin 8X. 2 S-Adenosyl-L-methionine + Precorrin 6Y <=> 2 S-Adenosyl-L-homocysteine + Precorrin 8X + CO2 (R05149, EC 2.1.1.132). Catalysed by precorrin-6B C5,15-methyltransferase / cobalt-precorrin-6B C5,C15-methyltransferase: cobL.
- Hydrogenobyrinate <=> Hydrogenobyrinate a,c diamide. Hydrogenobyrinate + 2 L-Glutamine + 2 ATP + 2 H2O <=> Hydrogenobyrinate a,c diamide + 2 Orthophosphate + 2 L-Glutamate + 2 ADP (R05224, EC 6.3.5.9). Catalysed by cobyrinic acid a,c-diamide synthase: cobB_1, cobB_2.
- D-Ribulose 1,5-bisphosphate <=> 2-Phosphoglycolate + 3-Phospho-D-glycerate. D-Ribulose 1,5-bisphosphate + Oxygen <=> 3-Phospho-D-glycerate + 2-Phosphoglycolate (R03140, EC 4.1.1.39). Catalysed by ribulose-bisphosphate carboxylase large chain: Ptc2401_01898.
- 2-Phosphoglycolate <=> Glycolate. 2-Phosphoglycolate + H2O <=> Glycolate + Orthophosphate (R01334, EC 3.1.3.18). Catalysed by phosphoglycolate phosphatase: gph (Ptc2401_01023).
- 2-Methoxy-6-all-trans-polyprenyl-1,4-benzoquinol <=> 5-Methoxy-2-methyl-3-(all-trans-polyprenyl)benzene-1,4-diol. S-Adenosyl-L-methionine + 2-Methoxy-6-all-trans-polyprenyl-1,4-benzoquinol <=> S-Adenosyl-L-homocysteine + 5-Methoxy-2-methyl-3-(all-trans-polyprenyl)benzene-1,4-diol (R09737, EC 2.1.1.201). Catalysed by demethylmenaquinone methyltransferase / 2-methoxy-6-polyprenyl-1,4-benzoquinol methylase: ubiE.
- Coproporphyrinogen III <=> Coproporphyrin III. Coproporphyrinogen III + 3 Oxygen <=> Coproporphyrin III + 3 Hydrogen peroxide (R04178, EC 1.3.3.15). Catalysed by protoporphyrinogen/coproporphyrinogen III oxidase: Ptc2401_02012.
- (Z)-But-2-ene-1,2,3-tricarboxylate <=> (2S,3R)-3-Hydroxybutane-1,2,3-tricarboxylate. (2S,3R)-3-Hydroxybutane-1,2,3-tricarboxylate <=> (Z)-But-2-ene-1,2,3-tricarboxylate + H2O (R04425, EC 4.2.1.99). Catalysed by aconitate hydratase 2 / 2-methylisocitrate dehydratase: acnB.
- L-Leucine <=> 4-Methyl-2-oxopentanoate. L-Leucine + 2-Oxoglutarate <=> 4-Methyl-2-oxopentanoate + L-Glutamate (R01090, EC 2.6.1.42). Catalysed by branched-chain amino acid aminotransferase: ilvE.
- Oxaloacetate <=> L-Aspartate. L-Aspartate + 2-Oxoglutarate <=> Oxaloacetate + L-Glutamate (R00355, EC 2.6.1.1). Catalysed by aspartate aminotransferase: Ptc2401_00787.
- Pyruvate <=> L-Alanine. L-Alanine + 2-Oxoglutarate <=> Pyruvate + L-Glutamate (R00258, EC 2.6.1.2). Catalysed by alanine-synthesizing transaminase: alaA (Ptc2401_01821).
- Anthraniloyl-CoA <=> 2-Methylquinolin-4-ol. Anthraniloyl-CoA + 2 Malonyl-CoA <=> 2-Methylquinolin-4-ol + 3 CO2 + 3 CoA (R12049, EC 2.3.1.-). Catalysed by acyl carrier protein: acpP (Ptc2401_00136).
- Indoleglycerol phosphate <=> Indole. Indoleglycerol phosphate <=> Indole + D-Glyceraldehyde 3-phosphate (R02340, EC 4.2.1.20). Catalysed by tryptophan synthase alpha chain: trpA; tryptophan synthase beta chain: trpB_2; tryptophan synthase beta chain: trpB_1.
- Nitrogen <=> Ammonia. 16 ATP + Nitrogen + 8 Reduced ferredoxin + 8 H+ + 16 H2O <=> 16 Orthophosphate + 16 ADP + 8 Oxidized ferredoxin + 2 Ammonia + Hydrogen (R05185, EC 1.18.6.1). Catalysed by nitrogenase molybdenum-iron protein alpha chain: nifD_2 (Ptc2401_01796); nitrogenase iron protein NifH: nifH1_2 (Ptc2401_01799); nitrogenase molybdenum-iron protein beta chain: nifK_2 (Ptc2401_01795).
- Acetate <=> Acetyl-CoA. ATP + Acetate + CoA <=> AMP + Diphosphate + Acetyl-CoA (R00235, EC 6.2.1.1). Catalysed by acetyl-CoA synthetase: acsA (Ptc2401_00533).
- 5,10-Methylenetetrahydrofolate <=> 5-Methyltetrahydrofolate. 5-Methyltetrahydrofolate + NAD+ <=> 5,10-Methylenetetrahydrofolate + NADH + H+ (R07168, EC 1.5.1.54). Catalysed by methylenetetrahydrofolate reductase (NADH): metF (Ptc2401_00705).
- O-Phospho-4-hydroxy-L-threonine <=> 2-Amino-3-oxo-4-phosphonooxybutyrate. O-Phospho-4-hydroxy-L-threonine + NAD+ <=> 2-Amino-3-oxo-4-phosphonooxybutyrate + NADH + H+ (R05681, EC 1.1.1.262). Catalysed by 4-hydroxythreonine-4-phosphate dehydrogenase: pdxA1 (Ptc2401_01612).
- 2-Amino-3-oxo-4-phosphonooxybutyrate <=> 3-Amino-2-oxopropyl phosphate. 2-Amino-3-oxo-4-phosphonooxybutyrate <=> 3-Amino-2-oxopropyl phosphate + CO2 (R07406, EC 1.1.1.262). Catalysed by 4-hydroxythreonine-4-phosphate dehydrogenase: pdxA1.
- 3-Amino-2-oxopropyl phosphate <=> Pyridoxine phosphate. 3-Amino-2-oxopropyl phosphate + 1-Deoxy-D-xylulose 5-phosphate <=> Pyridoxine phosphate + Orthophosphate + 2 H2O (R05838, EC 2.6.99.2). Catalysed by pyridoxine 5-phosphate synthase: pdxJ (Ptc2401_00482).
- 3-Phosphonopyruvate <=> Phosphonoacetaldehyde. 3-Phosphonopyruvate <=> Phosphonoacetaldehyde + CO2 (R04053, EC 4.1.1.82). Catalysed by phosphonopyruvate decarboxylase: ilvB_1 (Ptc2401_00815).
- IMP <=> Inosine. IMP + H2O <=> Inosine + Orthophosphate (R01126, EC 3.1.3.5). Catalysed by 5'/3'-nucleotidase: surE.
- AMP <=> Adenosine. AMP + H2O <=> Adenosine + Orthophosphate (R00183, EC 3.1.3.5). Catalysed by 5'/3'-nucleotidase: surE.
- Inosine <=> Hypoxanthine. Inosine + Orthophosphate <=> Hypoxanthine + alpha-D-Ribose 1-phosphate (R01863, EC 2.4.2.1). Catalysed by purine-nucleoside phosphorylase: punA.
